Pentose phosphate pathway in an organism or community that the file does not name
Subsystem of 25571 (SBRG/Pseudomonas_putida_GEMs), a genome-scale metabolic model of an organism or community that the file does not name. It holds 12 reactions and 14 genes.
The model file names no subsystems; reactions are grouped by the subsystem or pathway that their identifiers have in BiGG, VMH, KEGG or MetaCyc, so a group may be only a fragment of its pathway.

- D-Glucose 6-phosphate + NADP+ → 6-phospho-D-glucono-1,5-lactone + H+ + NADPH in the cytosol. glucose 6 phosphate dehydrogenase (EC 1.1.1.49), encoded by PP_1022 or PP_5351 or 12633_03644.
- 6-phospho-D-glucono-1,5-lactone + H2O → 6-Phospho-D-gluconate + H+ in the cytosol. 6 phosphogluconolactonase (EC 3.1.1.31), encoded by 12633_01044. MetaNetX MNXR94823.
- 6-Phospho-D-gluconate → 2-Dehydro-3-deoxy-D-gluconate 6-phosphate + H2O in the cytosol. 6 phosphogluconate dehydratase (EC 4.2.1.12), encoded by 12633_01032 or 12633_00974 or 12633_01325. MetaNetX MNXR95063.
- 2-Dehydro-3-deoxy-D-gluconate 6-phosphate → Glyceraldehyde 3-phosphate + Pyruvate in the cytosol. 2 dehydro 3 deoxy phosphogluconate aldolase (EC 4.1.2.14), encoded by 12633_01045.
- Glyceraldehyde 3-phosphate + Sedoheptulose 7-phosphate ⇌ D-Erythrose 4-phosphate + D-Fructose 6-phosphate in the cytosol. transaldolase (EC 2.2.1.2), encoded by 12633_01674. MetaNetX MNXR97011.
- D-Erythrose 4-phosphate + D-Xylulose 5-phosphate ⇌ D-Fructose 6-phosphate + Glyceraldehyde 3-phosphate in the cytosol. transketolase (EC 2.2.1.1), encoded by PP_4965.
- Alpha-D-Ribose 5-phosphate + D-Xylulose 5-phosphate ⇌ Glyceraldehyde 3-phosphate + Sedoheptulose 7-phosphate in the cytosol. transketolase (EC 2.2.1.1), encoded by PP_4965. MetaNetX MNXR104868.
- 6-Phospho-D-gluconate + NADP+ → CO2 + NADPH + D-Ribulose 5-phosphate in the cytosol. phosphogluconate dehydrogenase (EC 1.1.1.44), encoded by PP_4043.
- D-Ribulose 5-phosphate ⇌ D-Xylulose 5-phosphate in the cytosol. ribulose 5 phosphate 3 epimerase (EC 5.1.3.1), encoded by PP_0415. MetaNetX MNXR96451.
- Alpha-D-Ribose 5-phosphate ⇌ D-Ribulose 5-phosphate in the cytosol. ribose 5 phosphate isomerase (EC 5.3.1.6), encoded by PP_5150. MetaNetX MNXR104084.
- D-Glucose 6-phosphate ⇌ Beta D glucose 6 phosphate in the cytosol. Glucose 6 phosphate isomerase (EC 5.3.1.9), encoded by PP_4701. MetaNetX MNXR99910.
- Beta D glucose 6 phosphate + NADP+ → 6-phospho-D-glucono-1,5-lactone + H+ + NADPH in the cytosol. beta D Glucose 6 phosphateNADP 1 oxoreductase (EC 1.1.1.49), encoded by PP_1022 or PP_5351.

Genes: 12633_01045, 12633_01032, 12633_00974, 12633_01325, PP_1022, PP_5351, 12633_03644, PP_4701, PP_4043, 12633_01044, PP_0415, PP_5150, 12633_01674, PP_4965